One subsystem of Path2Models BMID000000140982, a genome-scale metabolic model of Mycoplasma mycoides subsp. mycoides SC (strain PG1): 2 reactions and 3 genes.
The model assigns no subsystems; reactions are grouped by the KEGG pathway of their KEGG reaction, so a group may be only a fragment of its pathway. Arrows are two-way because the pipeline did not curate directions.

1. ATP:carbamate phosphotransferase, EC 2.7.2.2, 6.3.4.16
   ATP + carbamate ⇌ carbamoyl phosphate(2-) + ADP  (intracellular)
   Genes: MSC_0700 or MSC_0864 or MSC_0877
   KEGG R01395

2. Carbon-dioxide:ammonia ligase (ADP-forming,carbamate-phosphorylating), EC 6.3.4.16
   3 H(+) + carbamoyl phosphate(2-) + 2 ADP + phosphate ⇌ CO(2) + NH4(+) + H2O + 2 ATP  (intracellular)
   Genes: MSC_0700 or MSC_0864 or MSC_0877
   KEGG R00149

Subsystem: Nitrogen metabolism